AGORA2 Staphylococcus aureus subsp aureus VRS8: Citric acid cycle
Organism: Staphylococcus aureus subsp aureus VRS8
21 reactions and 20 genes.

1. aconitase (half-reaction A, Citrate hydro-lyase), EC 4.2.1.3
   Citrate <=> cis-Aconitate + H2O  (cytosol)
   Genes: MQO_RS11615 and unknown gene

2. aconitase (half-reaction B, Isocitrate hydro-lyase), EC 4.2.1.3
   cis-Aconitate + H2O <=> Isocitrate  (cytosol)
   Genes: MQO_RS11615 and unknown gene

3. isocitrate dehydrogenase NAD irreversible
   Isocitrate + NAD+ => 2-Oxoglutarate + CO2 + NADH  (cytosol)

4. 2-oxoglutarate synthase (rev), EC 1.2.7.3
   CO2 + Reduced ferredoxin + Succinyl-CoA <=> 2-Oxoglutarate + CoA + Oxidized ferredoxin + H+  (cytosol)
   Genes: 1116221.3.1141_14.peg

5. 2-oxoglutarate dehydrogenase, EC 1.2.4.2
   2-Oxoglutarate + H+ + Thiamine diphosphate => 3-Carboxy-1-hydroxypropyl-ThPP + CO2  (cytosol)
   Genes: 1116221.3.1268_12.peg or 1116221.3.1269_11.peg

6. 3-Carboxy-1-hydroxypropyl-ThPP:lipoamide, EC 1.2.4.2
   3-Carboxy-1-hydroxypropyl-ThPP + lipoamide <=> S-Succinyldihydrolipoamide + Thiamine diphosphate  (cytosol)
   Genes: 1116221.3.1268_12.peg or 1116221.3.1269_11.peg

7. Isocitrate Dehydrogenase (NADP), EC 1.1.1.42
   Isocitrate + NADP+ => 2-Oxoglutarate + CO2 + NADPH  (cytosol)
   Genes: 1116221.3.1544_7.peg

8. Oxaloacetate synthase, reversible, EC 2.3.3.1, 2.3.3.3, 4.1.3.7
   Citrate + CoA + H+ <=> Acetyl-CoA + H2O + Oxaloacetate  (cytosol)
   Genes: 1116221.3.1545.peg

9. Malate Dehydrogenase, EC 1.1.1.299, 1.1.1.37
   L-malate + NAD+ <=> H+ + NADH + Oxaloacetate  (cytosol)
   Genes: 1116221.3.194_38.peg

10. phosphoenolpyruvate carboxykinase, EC 4.1.1.49
   ATP + Oxaloacetate => ADP + CO2 + Phosphoenolpyruvate  (cytosol)
   Genes: 1116221.3.1634_20.peg

11. succinate dehyrdogenase, EC 1.3.99.1
   FADH2 + Ubiquinone-8 <=> FAD + Ubiquinol-8  (cytosol)
   Genes: (MQO_RS10615 and MQO_RS10610) or MQO_RS10605

12. fumarate reductase, EC 1.3.99.1
   Fumarate + Ubiquinol-8 => Ubiquinone-8 + Succinate  (cytosol)

13. succinate dehydrogenase, EC 1.3.5.2
   FAD + Succinate <=> FADH2 + Fumarate  (cytosol)
   Genes: MQO_RS10610 and MQO_RS10605 and MQO_RS10615

14. Fumarase, EC 4.2.1.2
   Fumarate + H2O <=> L-malate  (cytosol)
   Genes: 1116221.3.1694_36.peg

15. (S)-Malate:FAD oxidoreductase, irreversible
   FAD + L-malate => FADH2 + Oxaloacetate  (cytosol)
   Genes: MQO_RS16300 or MQO_RS17480

16. Malate dehydrogenase (ubiquinone 8 as acceptor), EC 1.1.5.4
   L-malate + Ubiquinone-8 => Oxaloacetate + Ubiquinol-8  (cytosol)
   Genes: 1116221.3.2123_40.peg

17. Malate dehydrogenase (menaquinone 8 as acceptor), EC 1.1.5.4
   L-malate + Menaquinone 8 => Menaquinol 8 + Oxaloacetate  (cytosol)
   Genes: 1116221.3.2123_40.peg

18. succinate dehydrogenase (irreversible), EC 1.3.5.2
   Ubiquinone-8 + Succinate => Fumarate + Ubiquinol-8  (cytosol)
   Genes: 1116221.3.996_32.peg or 1116221.3.997_27.peg or 1116221.3.998_28.peg

19. succinate dehydrogenase (irreversible) (menaquinone8)
   Menaquinone 8 + Succinate => Fumarate + Menaquinol 8  (cytosol)
   Genes: 1116221.3.996_32.peg or 1116221.3.997_27.peg or 1116221.3.998_28.peg

20. succinyl-CoA synthetase (ADP-forming), EC 6.2.1.5
   ATP + CoA + Succinate <=> ADP + phosphate + Succinyl-CoA  (cytosol)
   Genes: 1116221.3.1097_21.peg or 1116221.3.1098_20.peg

21. succinyl-CoA:enzyme N6-(dihydrolipoyl)lysine S-succinyltransferase, irreversible
   dihydrolipoamide + Succinyl-CoA => S-Succinyldihydrolipoamide + CoA  (cytosol)
   Genes: 1116221.3.1268_12.peg or 1116221.3.1269_11.peg